Exchange in an organism or community that the file does not name
Subsystem of The Consensus Genome-Scale Metabolic Model of Yeast (KingriderHossein/auxoyeast-repro), a genome-scale metabolic model of an organism or community that the file does not name. It holds 1 reaction.

Boundary reactions, cytoplasm, leaves the system: heme a.